One subsystem of Vibrio_SEED_model (ashi198/FBA_analysis), a genome-scale metabolic model of an organism or community that the file does not name: 4 reactions and 2 genes.
The model file names no subsystems; reactions are grouped by the subsystem or pathway that their identifiers have in BiGG, VMH, KEGG or MetaCyc, so a group may be only a fragment of its pathway.

1. (S)-Tetrahydrocolumbamine:oxigen oxidoreductase, EC 1.3.3.8
   2 O2 + H+ + Isocorypalmine ⇌ 2 H2O2 + Columbamine  (cytosol_0)
   Genes: fig|6666666.1014822.peg.1364

2. reticuline NADP plus oxidoreductase, EC 1.5.1.27
   NADPH + 1,2-Dehydroreticuline ⇌ NADP + (R)-Reticuline  (cytosol_0)
   Genes: fig|6666666.1014822.peg.3234

3. tetrahydropalmatine:oxygen oxidoreductase, EC 1.3.3.8
   2 O2 + H+ + Tetrahydropalmatine ⇌ 2 H2O2 + Palmatine  (cytosol_0)
   Genes: fig|6666666.1014822.peg.1364

4. (S)-Tetrahydroberberine:oxigen oxidoreductase, EC 1.3.3.8
   2 O2 + H+ + (S)-Canadine ⇌ 2 H2O2 + Berberine  (cytosol_0)
   Genes: fig|6666666.1014822.peg.1364

Genes: fig|6666666.1014822.peg.1364, fig|6666666.1014822.peg.3234

Subsystem: Isoquinoline alkaloid biosynthesis